One subsystem of Path2Models BMID000000141229, a genome-scale metabolic model of Xylella fastidiosa (strain M12): 35 reactions and 41 genes.
The model assigns no subsystems; reactions are grouped by the KEGG pathway of their KEGG reaction, so a group may be only a fragment of its pathway. Arrows are two-way because the pipeline did not curate directions.

1. D-fructose-1,6-bisphosphate D-glyceraldehyde-3-phosphate-lyase (glycerone-phosphate-forming), EC 4.1.2.13
   D-fructofuranose 1,6-bisphosphate(4-) <=> D-glyceraldehyde 3-phosphate + glycerone phosphate  (intracellular)
   Genes: Xfasm12_2023 or MetaCyc_GH0D_2064_MONOMER

2. D-glyceraldehyde-3-phosphate:NAD+ oxidoreductase (phosphorylating), EC 1.2.1.12, 1.2.1.13, 1.2.1.59
   H(+) + NADH(2-) + 3-phosphonato-D-glyceroyl phosphate(4-) <=> D-glyceraldehyde 3-phosphate + NAD(+) + phosphate  (intracellular)
   Genes: Xfasm12_1782 or MetaCyc_GH0D_1819_MONOMER

3. D-glyceraldehyde-3-phosphate aldose-ketose-isomerase, EC 5.3.1.1
   glycerone phosphate <=> D-glyceraldehyde 3-phosphate  (intracellular)
   Genes: Xfasm12_0267 or MetaCyc_GH0D_283_MONOMER

4. D-glyceraldehyde-3-phosphate:NADP+ oxidoreductase (phosphorylating), EC 1.2.1.13, 1.2.1.59
   H(+) + 3-phosphonato-D-glyceroyl phosphate(4-) + NADPH <=> NADP(+) + D-glyceraldehyde 3-phosphate + phosphate  (intracellular)
   Genes: Xfasm12_1782 or MetaCyc_GH0D_1819_MONOMER

5. D-glyceraldehyde 3-phosphate:NADP+ oxidoreductase, EC 1.2.1.9
   H2O + NADP(+) + D-glyceraldehyde 3-phosphate <=> 2 H(+) + 3-phospho-D-glycerate + NADPH  (intracellular)
   Genes: MetaCyc_GH0D_1819_MONOMER

6. 2-Phospho-D-glycerate 2,3-phosphomutase, EC 5.4.2.1, 5.4.2.4
   3-phospho-D-glycerate <=> 2-phospho-D-glycerate  (intracellular)
   Genes: Xfasm12_1072 or Xfasm12_1079 or MetaCyc_GH0D_1107_MONOMER or MetaCyc_GH0D_1100_MONOMER

7. 2-phospho-D-glycerate hydro-lyase (phosphoenolpyruvate-forming), EC 4.2.1.11
   H2O + phosphoenolpyruvate <=> 2-phospho-D-glycerate  (intracellular)
   Genes: Xfasm12_0616 or MetaCyc_GH0D_644_MONOMER

8. ATP:3-phospho-D-glycerate 1-phosphotransferase, EC 2.7.2.3
   3-phosphonato-D-glyceroyl phosphate(4-) + ADP <=> 3-phospho-D-glycerate + ATP  (intracellular)
   Genes: Xfasm12_2027 or MetaCyc_GH0D_2068_MONOMER

9. Ethanol:NADP+ oxidoreductase, EC 1.1.1.1, 1.1.1.184, 1.1.1.191, 1.1.1.2, 1.1.1.21, 1.1.1.215, 1.1.1.263, 1.1.1.265, 1.1.1.283, 1.1.1.71, 1.1.1.72, 1.1.1.79, 1.1.1.91
   H(+) + NADPH + acetaldehyde <=> ethanol + NADP(+)  (intracellular)

10. ethanol:NAD+ oxidoreductase, EC 1.1.1.1, 1.1.1.6, 1.1.1.71, 1.1.1.78
   H(+) + NADH(2-) + acetaldehyde <=> ethanol + NAD(+)  (intracellular)

11. enzyme N6-(dihydrolipoyl)lysine:NAD+ oxidoreductase, EC 1.8.1.4
   H(+) + NADH(2-) + Enzyme N6-(lipoyl)lysine <=> dihydrolipoylprotein + NAD(+)  (intracellular)
   Genes: Xfasm12_0886 or Xfasm12_1981 or Xfasm12_0888 or Xfasm12_0889 or Xfasm12_1647 or Xfasm12_1980

12. acetyl-CoA:enzyme N6-(dihydrolipoyl)lysine S-acetyltransferase, EC 2.3.1.12
   dihydrolipoylprotein + acetyl-CoA(4-) <=> CoA + [Dihydrolipoyllysine-residue acetyltransferase] S-acetyldihydrolipoyllysine  (intracellular)
   Genes: Xfasm12_1980 or Xfasm12_0886 or Xfasm12_1647 or Xfasm12_1981

13. R03270, EC 1.2.4.1
   H(+) + [Dihydrolipoyllysine-residue acetyltransferase] S-acetyldihydrolipoyllysine + Thiamine diphosphate <=> 2-Hydroxyethyl-ThPP + Enzyme N6-(lipoyl)lysine  (intracellular)
   Genes: Xfasm12_1647 or Xfasm12_0886 or Xfasm12_1980 or Xfasm12_1981

14. pyruvate:thiamin diphosphate acetaldehydetransferase (decarboxylating), EC 1.2.4.1, 2.2.1.6, 4.1.1.1
   H(+) + H(+) + pyruvate + Thiamine diphosphate <=> CO(2) + 2-Hydroxyethyl-ThPP  (intracellular)
   Genes: Xfasm12_1647 or Xfasm12_1202 or Xfasm12_1203 or Xfasm12_0886 or Xfasm12_1980 or Xfasm12_1981 or MetaCyc_GH0D_1683_MONOMER

15. pyruvate:ferredoxin 2-oxidoreductase (CoA-acetylating), EC 1.2.7.-, 1.2.7.1
   H(+) + CO(2) + reduced ferredoxin + acetyl-CoA(4-) <=> CoA + oxidized ferredoxin + pyruvate  (intracellular)
   Genes: Xfasm12_0886 or Xfasm12_1647 or Xfasm12_1980 or Xfasm12_1981

16. ATP:pyruvate 2-O-phosphotransferase, EC 2.7.1.40
   pyruvate + ATP <=> H(+) + ADP + phosphoenolpyruvate  (intracellular)
   Genes: Xfasm12_2025 or Xfasm12_1781 or Xfasm12_0593 or MetaCyc_GH0D_2066_MONOMER

17. ATP:oxaloacetate carboxy-lyase (transphosphorylating;phosphoenolpyruvate-forming), EC 4.1.1.49
   CO(2) + ADP + phosphoenolpyruvate <=> ATP + oxaloacetate  (intracellular)

18. (S)-Lactate:NAD+ oxidoreductase, EC 1.1.1.27
   H(+) + NADH(2-) + pyruvate <=> (S)-lactate + NAD(+)  (intracellular)

19. ATP:D-fructose-6-phosphate 1-phosphotransferase, EC 2.7.1.11
   H(+) + D-fructofuranose 1,6-bisphosphate(4-) + ADP <=> ATP + beta-D-fructofuranose 6-phosphate(2-)  (intracellular)
   Genes: Xfasm12_0239 or MetaCyc_GH0D_254_MONOMER

20. alpha-D-Glucose 6-phosphate ketol-isomerase, EC 5.3.1.9
   beta-D-fructofuranose 6-phosphate(2-) <=> alpha-D-glucose 6-phosphate(2-)  (intracellular)
   Genes: Xfasm12_0200 or MetaCyc_GH0D_214_MONOMER

21. alpha-D-Glucose 1-phosphate 1,6-phosphomutase, EC 5.4.2.10, 5.4.2.2, 5.4.2.5, 5.4.2.6, 5.4.2.8
   alpha-D-glucose 6-phosphate(2-) <=> alpha-D-glucose 1-phosphate(2-)  (intracellular)
   Genes: Xfasm12_0128 or Xfasm12_0229 or MetaCyc_GH0D_244_MONOMER

22. alpha-D-Glucose 6-phosphate ketol-isomerase, EC 5.1.3.15, 5.3.1.9
   alpha-D-glucose 6-phosphate(2-) <=> beta-D-glucose 6-phosphate(2-)  (intracellular)
   Genes: Xfasm12_0200 or Xfasm12_1463

23. D-glucose-6-phosphate aldose-ketose-isomerase, EC 5.3.1.9
   beta-D-fructofuranose 6-phosphate(2-) <=> beta-D-glucose 6-phosphate(2-)  (intracellular)
   Genes: Xfasm12_0200 or MetaCyc_GH0D_214_MONOMER

24. ATP:beta-D-glucose 6-phosphotransferase, EC 2.7.1.1, 2.7.1.2
   H(+) + beta-D-glucose 6-phosphate(2-) + ADP <=> beta-D-glucose + ATP  (intracellular)
   Genes: Xfasm12_0373 or Xfasm12_0803 or MetaCyc_GH0D_395_MONOMER or MetaCyc_GH0D_831_MONOMER

25. Polyphosphate:D-glucose 6-phosphotransferase, EC 2.7.1.63
   beta-D-glucose + an oligophosphate <=> an oligophosphate + beta-D-glucose 6-phosphate(2-)  (intracellular)
   Genes: Xfasm12_0373 or Xfasm12_0803

26. Polyphosphate:D-glucose 6-phosphotransferase, EC 2.7.1.63
   an oligophosphate + alpha-D-glucose <=> an oligophosphate + alpha-D-glucose 6-phosphate(2-)  (intracellular)
   Genes: Xfasm12_0373 or Xfasm12_0803

27. ATP:alpha-D-glucose 6-phosphotransferase, EC 2.7.1.1, 2.7.1.2
   H(+) + alpha-D-glucose 6-phosphate(2-) + ADP <=> ATP + alpha-D-glucose  (intracellular)
   Genes: Xfasm12_0373 or Xfasm12_0803

28. alpha-D-Glucose 6-phosphate phosphohydrolase, EC 3.1.3.9
   H2O + alpha-D-glucose 6-phosphate(2-) <=> phosphate + alpha-D-glucose  (intracellular)
   Genes: Xfasm12_0373 or Xfasm12_0803

29. ADP:D-glucose 6-phosphotransferase, EC 2.7.1.147
   H(+) + AMP + alpha-D-glucose 6-phosphate(2-) <=> ADP + alpha-D-glucose  (intracellular)
   Genes: Xfasm12_0373 or Xfasm12_0803

30. D-glucose 1-epimerase, EC 5.1.3.3
   beta-D-glucose <=> alpha-D-glucose  (intracellular)

31. ADP:D-glucose 6-phosphotransferase, EC 2.7.1.147
   H(+) + AMP + beta-D-glucose 6-phosphate(2-) <=> beta-D-glucose + ADP  (intracellular)
   Genes: Xfasm12_0373 or Xfasm12_0803

32. D-Fructose-1,6-bisphosphate 1-phosphohydrolase, EC 3.1.3.11
   H2O + D-fructofuranose 1,6-bisphosphate(4-) <=> beta-D-fructofuranose 6-phosphate(2-) + phosphate  (intracellular)
   Genes: Xfasm12_0239

33. ADP:D-fructose-6-phosphate 1-phosphotransferase, EC 2.7.1.146
   H(+) + AMP + D-fructofuranose 1,6-bisphosphate(4-) <=> ADP + beta-D-fructofuranose 6-phosphate(2-)  (intracellular)
   Genes: Xfasm12_0239

34. Acetate:CoA ligase (AMP-forming), EC 6.2.1.1
   diphosphate(3-) + AMP + acetyl-CoA(4-) <=> CoA + acetate + ATP  (intracellular)
   Genes: Xfasm12_1451 or MetaCyc_GH0D_1485_MONOMER

35. Acetate:CoA ligase (ADP-forming), EC 6.2.1.13
   CoA + acetate + ATP <=> acetyl-CoA(4-) + ADP + phosphate  (intracellular)
   Genes: Xfasm12_1451 or MetaCyc_GH0D_1485_MONOMER

Genes: Xfasm12_2023, MetaCyc_GH0D_2064_MONOMER, Xfasm12_1647, Xfasm12_1202, Xfasm12_1203, Xfasm12_0886, Xfasm12_1980, Xfasm12_1981, MetaCyc_GH0D_1683_MONOMER, Xfasm12_2025, Xfasm12_1781, Xfasm12_0593, MetaCyc_GH0D_2066_MONOMER, Xfasm12_0616, MetaCyc_GH0D_644_MONOMER, Xfasm12_1072, Xfasm12_1079, MetaCyc_GH0D_1107_MONOMER, MetaCyc_GH0D_1100_MONOMER, Xfasm12_1782, MetaCyc_GH0D_1819_MONOMER, Xfasm12_0267, MetaCyc_GH0D_283_MONOMER, Xfasm12_0239, MetaCyc_GH0D_254_MONOMER, Xfasm12_0200, MetaCyc_GH0D_214_MONOMER, Xfasm12_0128, Xfasm12_0229, MetaCyc_GH0D_244_MONOMER, Xfasm12_0373, Xfasm12_0803, MetaCyc_GH0D_395_MONOMER, MetaCyc_GH0D_831_MONOMER, Xfasm12_1463, Xfasm12_0888, Xfasm12_0889, Xfasm12_2027, MetaCyc_GH0D_2068_MONOMER, Xfasm12_1451, MetaCyc_GH0D_1485_MONOMER

Subsystem: Glycolysis / Gluconeogenesis